# Cardiolipin Biosynthesis CL(a-13:0/18:0/23:0/24:0) (SMP0239648)

Organism: Homo sapiens
Category: Metabolite Pathway / Metabolic

## Description
Cardiolipin (CL) is an important component of the inner mitochondrial membrane where it constitutes about 20% of the total lipid composition. It is essential for the optimal function of numerous enzymes that are involved in mitochondrial energy metabolism (Wikipedia). Cardiolipin biosynthesis occurs mainly in the mitochondria, but there also exists an alternative synthesis route for CDP-diacylglycerol that takes place in the endoplasmic reticulum. This second route may supplement this pathway. All membrane-localized enzymes are coloured dark green in the image. First, dihydroxyacetone phosphate (or glycerone phosphate) from glycolysis is used by the cytosolic enzyme glycerol-3-phosphate dehydrogenase [NAD(+)] to synthesize sn-glycerol 3-phosphate. Second, the mitochondrial outer membrane enzyme glycerol-3-phosphate acyltransferase esterifies an acyl-group to the sn-1 position of sn-glycerol 3-phosphate to form 1-acyl-sn-glycerol 3-phosphate (lysophosphatidic acid or LPA). Third, the enzyme 1-acyl-sn-glycerol-3-phosphate acyltransferase converts LPA into phosphatidic acid (PA or 1,2-diacyl-sn-glycerol 3-phosphate) by esterifying an acyl-group to the sn-2 position of the glycerol backbone. PA is then transferred to the inner mitochondrial membrane to continue cardiolipin synthesis. Fourth, magnesium-dependent phosphatidate cytidylyltransferase catalyzes the conversion of PA into CDP-diacylglycerol. Fifth, CDP-diacylglycerol--glycerol-3-phosphate 3-phosphatidyltransferase synthesizes phosphatidylglycerophosphate (PGP). Sixth, phosphatidylglycerophosphatase and protein-tyrosine phosphatase dephosphorylates PGP to form phosphatidylglycerol (PG). Last, cardiolipin synthase catalyzes the synthesis of cardiolipin by transferring a phosphatidyl group from a second CDP-diacylglycerol to PG. It requires a divalent metal cation cofactor.

## Proteins
Glycerol-3-phosphate dehydrogenase [NAD(+)], cytoplasmic (GPD1, P21695); 1-Acyl-sn-glycerol-3-phosphate acyltransferase epsilon (AGPAT5, Q9NUQ2); Phosphatidate cytidylyltransferase 2 (CDS2, O95674); CDP-diacylglycerol--glycerol-3-phosphate 3-phosphatidyltransferase, mitochondrial (PGS1, Q32NB8); Phosphatidylglycerophosphatase and protein-tyrosine phosphatase 1 (PTPMT1, Q8WUK0); Cardiolipin synthase (CRLS1, Q9UJA2); Glycerol-3-phosphate acyltransferase

## Genes in the diagram
GPAM

## Metabolites
Anteisotridecanoyl-CoA; Coenzyme A; Cytidine monophosphate; Cytidine triphosphate; Dihydroxyacetone phosphate; Glycerol 3-phosphate; Hydrogen Ion; LysoPA(a-13:0/0:0); NAD; NADH; PG(16:0/16:0); Phosphate; Pyrophosphate; Stearoyl-CoA; Water

## Reactions among these elements
1. Dihydroxyacetone phosphate + NADH => Glycerol 3-phosphate + NAD; catalyst: Glycerol-3-phosphate dehydrogenase [NAD(+)], cytoplasmic (GPD1)
2. Anteisotridecanoyl-CoA + Glycerol 3-phosphate => Coenzyme A + LysoPA(a-13:0/0:0); catalyst: Glycerol-3-phosphate acyltransferase (GPAM)

## References
PMID 16678169, PMID 21173190, PMID 22409430, PMID 18238778, PMID 16460752, PMID 24549054, PMID 7772607, PMID 14702039, PMID 17974005